Leptolyngbya_sp.O-77 (paromita98/RECONSTRUCTION-OF-GENOME-SCALE-METABOLIC-MODEL): L-arginine biosynthesis II (acetyl cycle)
Organism: an organism or community that the file does not name
9 reactions and 7 genes.

reaction | equation | compartment | EC | gene rule | PMID
hydrogen-carbonate:L-glutamine amido-ligase (ADP-forming, carbamate-phosphorylating) | H2O + 2 ATP + L-Glutamine + H2CO3 -> Phosphate + 2 H+ + 2 ADP + L-Glutamate + Carbamoylphosphate | cytosol | 6.3.5.5, 2.7.2.9 | NZ_AP017367_1_1742172_1741045 and NZ_AP017367_1_739502_742768 | -
Acetyl-CoA:L-glutamate N-acetyltransferase | L-Glutamate + Acetyl-CoA -> H+ + CoA + N-Acetyl-L-glutamate | cytosol | 2.3.1.1 | NZ_AP017367_1_3055390_3054170 | -
ATP:N-acetyl-L-glutamate 5-phosphotransferase | ATP + N-Acetyl-L-glutamate <-> ADP + n-acetylglutamyl-phosphate | cytosol | 2.7.2.8 | NZ_AP017367_1_2500164_2499328 | -
N-acetyl-L-glutamate-5-semialdehyde:NADP+ 5-oxidoreductase (phosphrylating) | Phosphate + NADP + 2-Acetamido-5-oxopentanoate <-> H+ + NADPH + n-acetylglutamyl-phosphate | cytosol | 1.2.1.38 | NZ_AP017367_1_3372135_3373172 | -
N2-Acetyl-L-ornithine:L-glutamate N-acetyltransferase | L-Glutamate + N-Acetylornithine -> N-Acetyl-L-glutamate + Ornithine | cytosol | 2.3.1.35 | NZ_AP017367_1_3055390_3054170 | -
Carbamoyl-phosphate:L-ornithine carbamoyltransferase | Carbamoylphosphate + Ornithine -> Phosphate + H+ + Citrulline | cytosol | 2.1.3.3 | - | -
L-Citrulline:L-aspartate ligase (AMP-forming) | ATP + L-Aspartate + Citrulline -> PPi + 2 H+ + AMP + L-Argininosuccinate | cytosol | 6.3.4.5 | NZ_AP017367_1_1398239_1399429 | -
2-(Nomega-L-arginino)succinate arginine-lyase (fumarate-forming) | L-Argininosuccinate <-> Fumarate + L-Arginine | cytosol | 4.3.2.1 | NZ_AP017367_1_292109_293479 | -
rxn07456 | NH3 + 2 ATP + H2CO3 -> Phosphate + 2 H+ + 2 ADP + Carbamoylphosphate | cytosol | 6.3.5.5, 2.7.2.9 | NZ_AP017367_1_1742172_1741045 and NZ_AP017367_1_739502_742768 | -

Genes: NZ_AP017367_1_3055390_3054170, NZ_AP017367_1_1742172_1741045, NZ_AP017367_1_739502_742768, NZ_AP017367_1_292109_293479, NZ_AP017367_1_1398239_1399429, NZ_AP017367_1_2500164_2499328, NZ_AP017367_1_3372135_3373172